AGORA2 Staphylococcus epidermidis NIHLM021: Methane metabolism
Organism: Staphylococcus epidermidis NIHLM021
3 reactions and 3 genes.

reaction | equation | compartment | EC | gene rule | PMID
D-arabino-3-Hexulose 6-phosphate formaldehyde-lyase | formaldehyde + D-ribulose 5-phosphate(2-) <=> D-arabino-6-Phospho-hex-3-ulose | cytosol | 4.1.2.43 | HMPREF9982_RS08000 | -
6-phospho-3-hexuloisomerase | D-arabino-6-Phospho-hex-3-ulose <=> D-Fructose 6-phosphate | cytosol | 5.3.1.27 | HMPREF9982_RS08005 | -
5,10-Methylenetetrahydromethanopterin: NADP+ Oxidoreductase | 5,10-Methylenetetrahydromethanopterin + NADP+ <=> 5,10-Methenyl-5,6,7,8-tetrahydromethanopterin + NADPH | cytosol | - | WP_002438089.1 | -